Lreu_refined (Lactobacillus_reuteri_MM41A_GEM): Amino Acid Metabolism
Organism: Limosilactobacillus reuteri
3 reactions and 5 genes.
The model file names no subsystems; reactions are grouped by the subsystem or pathway that their identifiers have in BiGG, VMH, KEGG or MetaCyc, so a group may be only a fragment of its pathway.

reaction | equation | compartment | EC | gene rule | PMID
2 hydroxy 3 methylpentanoate dehydrogenase | (S)-3-Methyl-2-oxopentanoate + H+ + NADH ⇌ 2 hydroxy 3 methyl pentanoate + NAD+ | cytosol | - | MBLCLPDI_02031 | -
L 2 hydroxyisocaproate dehydrogenase | 4-Methyl-2-oxopentanoate + H+ + NADH ⇌ L 2 hydroxyisocaproate + NAD+ | cytosol | - | (MBLCLPDI_02031 or (MBLCLPDI_02068 or MBLCLPDI_01545 or MBLCLPDI_00210)) or (MBLCLPDI_00210 or MBLCLPDI_02068 or MBLCLPDI_02068) | -
acetyldiaminopimelate transaminase | 2-Oxoglutarate + H+ + N6 Acetyl LL 2 6 diaminoheptanedioate ⇌ N-Acetyl-L-2-amino-6-oxopimelate + L-Glutamate | cytosol | - | MBLCLPDI_00832 | -